One subsystem of Model Exported from COBRA Toolbox (emilpaulitz/PCM), a genome-scale metabolic model of an organism or community that the file does not name: 19 reactions and 14 genes.

reaction | equation | compartment | EC | gene rule | PMID
L-alanine:tRNA(Ala) ligase (AMP-forming) | Adenosine 5-triphosphate + L-Alanine + tRNA(Ala) => Diphosphate, Pyrophosphate + Adenosine 5-monophosphate + L-Alanyl-tRNA | chloroplast | 6.1.1.7 | LOC110926487 | -
L-Cysteine:tRNA(Cys) ligase (AMP-forming) | Adenosine 5-triphosphate + Cysteine + tRNA(Cys) <=> Diphosphate, Pyrophosphate + Adenosine 5-monophosphate + L-Cysteinyl-tRNA(Cys) | chloroplast | 6.1.1.16 | - | -
L-Methionine:tRNAMet ligase (AMP-forming) | Adenosine 5-triphosphate + L-Methionine + tRNA(Met) <=> Diphosphate, Pyrophosphate + Adenosine 5-monophosphate + L-Methionyl-tRNA | chloroplast | 6.1.1.10 | LOC110877764 | -
L-Isoleucine:tRNA(Ile) ligase (AMP-forming) | Adenosine 5-triphosphate + L-Isoleucine + tRNA(Ile) <=> Diphosphate, Pyrophosphate + Adenosine 5-monophosphate + L-Isoleucyl-tRNA(Ile) | chloroplast | 6.1.1.5 | LOC110930032 | -
L-Valine:tRNAVal ligase (AMP-forming) | Adenosine 5-triphosphate + L-Valine + tRNA(Val) <=> Diphosphate, Pyrophosphate + Adenosine 5-monophosphate + L-Valyl-tRNA(Val) | chloroplast | 6.1.1.9 | LOC110884193 or lcl_NC_035444.2_prot_XP_021987567.1_3685 or lcl_NC_035444.2_prot_XP_021987568.1_3686 | -
L-Tryptophan -tRNA(Trp) ligase (AMP-forming) | Adenosine 5-triphosphate + L-Tryptophan + tRNA(Trp) <=> Diphosphate, Pyrophosphate + Adenosine 5-monophosphate + L-Tryptophanyl-tRNA(Trp) | chloroplast | 6.1.1.2 | - | -
L-glutamine:tRNA(Gln) ligase (AMP-forming) | Adenosine 5-triphosphate + Glutamine + tRNA(Gln) <=> Diphosphate, Pyrophosphate + Adenosine 5-monophosphate + Glutaminyl-tRNA | chloroplast | 6.1.1.18 | - | -
L-histidine:tRNA(His) ligase (AMP-forming) | Adenosine 5-triphosphate + L-Histidine + tRNA(His) <=> Diphosphate, Pyrophosphate + Adenosine 5-monophosphate + L-Histidyl-tRNA(His) | chloroplast | 6.1.1.21 | - | -
L-leucine:tRNA(Leu) ligase (AMP-forming) | Adenosine 5-triphosphate + L-Leucine + tRNA(Leu) <=> Diphosphate, Pyrophosphate + Adenosine 5-monophosphate + L-Leucyl-tRNA | chloroplast | 6.1.1.4 | - | -
L-phenylalanine:tRNA(Ala) ligase (AMP-forming) | Adenosine 5-triphosphate + Phenylalanine + tRNA(Phe) <=> Diphosphate, Pyrophosphate + Adenosine 5-monophosphate + L-Phenylalanyl-tRNA(Phe) | chloroplast | 6.1.1.20 | - | -
L-threonine:tRNA(Thr) ligase (AMP-forming) | Adenosine 5-triphosphate + L-Threonine + tRNA(Thr) <=> Diphosphate, Pyrophosphate + Adenosine 5-monophosphate + L-Threonyl-tRNA(Thr) | chloroplast | 6.1.1.3 | - | -
L-arginine:tRNA(Arg) ligase (AMP-forming) | Adenosine 5-triphosphate + L-Arginine + tRNA(Arg) => Diphosphate, Pyrophosphate + Adenosine 5-monophosphate + L-Arginyl-tRNA(Arg) | chloroplast | 6.1.1.19 | LOC110930199 | -
glycine:tRNA(Gly) ligase (AMP-forming) | Adenosine 5-triphosphate + Glycine + tRNA(Gly) => Diphosphate, Pyrophosphate + Adenosine 5-monophosphate + Glycyl-tRNA(Gly) | chloroplast | 6.1.1.14 | - | -
L-serine:tRNA(Ser) ligase (AMP-forming) | Adenosine 5-triphosphate + Serine + tRNA(Ser) => Diphosphate, Pyrophosphate + Adenosine 5-monophosphate + L-Seryl-tRNA(Ser) | chloroplast | 6.1.1.11 | LOC110877692 | -
L-lysine:tRNALys ligase (AMP-forming) | Adenosine 5-triphosphate + Lysine + tRNA(Lys) => Diphosphate, Pyrophosphate + Adenosine 5-monophosphate + L-Lysyl-tRNA | chloroplast | 6.1.1.6 | lcl_NC_035445.2_prot_XP_022001262.1_2254 | -
L-asparagine:tRNA(Asn) ligase (AMP-forming) | Adenosine 5-triphosphate + L-Asparagine + tRNA(Asn) => Diphosphate, Pyrophosphate + Adenosine 5-monophosphate + L-Asparaginyl-tRNA(Asn) | chloroplast | 6.1.1.22 | LOC110930570 | -
L-aspartate:tRNA(Asp) ligase (AMP-forming) | Adenosine 5-triphosphate + Aspartate + tRNA(Asp) => Diphosphate, Pyrophosphate + Adenosine 5-monophosphate + L-Aspartyl-tRNA(Asp) | chloroplast | 6.1.1.12, 6.1.1.23 | - | -
L-tyrosine:tRNA(Tyr) ligase (AMP-forming) | Adenosine 5-triphosphate + L-Tyrosine + tRNA(Tyr) => Diphosphate, Pyrophosphate + Adenosine 5-monophosphate + L-Tyrosyl-tRNA(Tyr) | chloroplast | 6.1.1.1 | - | -
L-proline:tRNA(Pro) ligase (AMP-forming) | Adenosine 5-triphosphate + L-Proline + tRNA(Pro) => Diphosphate, Pyrophosphate + Adenosine 5-monophosphate + L-Prolyl-tRNA(Pro) | chloroplast | 6.1.1.15 | LOC110869276 or LOC110937560 or lcl_NC_035436.2_prot_XP_022035688.1_3917 or lcl_NC_035436.2_prot_XP_035844581.1_3918 | -

Subsystem: Aminoacyl-tRNA biosynthesis